Path2Models BMID000000140789: Biosynthesis of vancomycin group antibiotics
Organism: Cyanothece sp. (strain ATCC 51142)
1 reaction and 2 genes.
The model assigns no subsystems; reactions are grouped by the KEGG pathway of their KEGG reaction, so a group may be only a fragment of its pathway. Arrows are two-way because the pipeline did not curate directions.

1. dTDPglucose 4,6-hydro-lyase, EC 4.2.1.46
   H2O + dTDP-4-dehydro-6-deoxy-alpha-D-glucose ⇌ dTDP-alpha-D-glucose  (intracellular)
   Genes: cce_0619 or cce_3422

Genes: cce_0619, cce_3422